# Biosynthesis of secondary metabolites - Paenibacillus beijingensis (part 1 of 2)
KEGG pathway pbj01110
Organism: Paenibacillus beijingensis (Prokaryotes > Bacteria > Bacilli > Paenibacillus)
Derived from the reference map by orthology, which does not show that the pathway is active here.
Class: Pathway map

Valine/isoleucine biosynthesis, pyruvate => valine / 2-oxobutanoate => isoleucine (module M00019, complete in this genome):
Step 1: Pyruvate <=> (S)-2-Acetolactate. (S)-2-Acetolactate + CO2 <=> 2 Pyruvate (R00226, EC 2.2.1.6). Catalysed by acetolactate synthase I/II/III large subunit: VN24_02405, VN24_22045; acetolactate synthase I/III small subunit: VN24_02400, VN24_17490.
Step 2: (S)-2-Acetolactate <=> 3-Hydroxy-3-methyl-2-oxobutanoic acid (R05071, EC 1.1.1.86). Catalysed by ketol-acid reductoisomerase: VN24_02395.
Step 3: 3-Hydroxy-3-methyl-2-oxobutanoic acid <=> (R)-2,3-Dihydroxy-3-methylbutanoate. (R)-2,3-Dihydroxy-3-methylbutanoate + NADP+ <=> 3-Hydroxy-3-methyl-2-oxobutanoic acid + NADPH + H+ (R04440, EC 1.1.1.86). Catalysed by ketol-acid reductoisomerase: VN24_02395.
  Alternative to steps 2-3: (S)-2-Acetolactate => (R)-2,3-Dihydroxy-3-methylbutanoate. (R)-2,3-Dihydroxy-3-methylbutanoate + NADP+ <=> (S)-2-Acetolactate + NADPH + H+ (R04439, EC 1.1.1.86). Catalysed by ketol-acid reductoisomerase: VN24_02395.
Step 4: (R)-2,3-Dihydroxy-3-methylbutanoate <=> 3-Methyl-2-oxobutanoic acid. (R)-2,3-Dihydroxy-3-methylbutanoate <=> 3-Methyl-2-oxobutanoic acid + H2O (R04441, EC 4.2.1.9). Catalysed by dihydroxy-acid dehydratase: VN24_16800, VN24_18100.
Step 5: 3-Methyl-2-oxobutanoic acid <=> L-Valine. L-Valine + 2-Oxoglutarate <=> 3-Methyl-2-oxobutanoic acid + L-Glutamate (R01214, EC 2.6.1.42). Catalysed by branched-chain amino acid aminotransferase: VN24_13915.
Step 6: New starting compound: 2-Oxobutanoate <=> (S)-2-Aceto-2-hydroxybutanoate. Pyruvate + 2-Oxobutanoate <=> (S)-2-Aceto-2-hydroxybutanoate + CO2 (R08648, EC 2.2.1.6). Catalysed by acetolactate synthase I/II/III large subunit: VN24_02405, VN24_22045; acetolactate synthase I/III small subunit: VN24_02400, VN24_17490.
Step 7: (S)-2-Aceto-2-hydroxybutanoate <=> (R)-3-Hydroxy-3-methyl-2-oxopentanoate (R05069, EC 1.1.1.86). Catalysed by ketol-acid reductoisomerase: VN24_02395.
Step 8: (R)-3-Hydroxy-3-methyl-2-oxopentanoate <=> (R)-2,3-Dihydroxy-3-methylpentanoate. (R)-2,3-Dihydroxy-3-methylpentanoate + NADP+ <=> (R)-3-Hydroxy-3-methyl-2-oxopentanoate + NADPH + H+ (R05068, EC 1.1.1.86). Catalysed by ketol-acid reductoisomerase: VN24_02395.
Step 9: (R)-2,3-Dihydroxy-3-methylpentanoate <=> (S)-3-Methyl-2-oxopentanoic acid. (R)-2,3-Dihydroxy-3-methylpentanoate <=> (S)-3-Methyl-2-oxopentanoic acid + H2O (R05070, EC 4.2.1.9). Catalysed by dihydroxy-acid dehydratase: VN24_16800, VN24_18100.
Step 10: (S)-3-Methyl-2-oxopentanoic acid <=> L-Isoleucine. L-Isoleucine + 2-Oxoglutarate <=> (S)-3-Methyl-2-oxopentanoic acid + L-Glutamate (R02199, EC 2.6.1.42). Catalysed by branched-chain amino acid aminotransferase: VN24_13915.

Histidine biosynthesis, PRPP => histidine (module M00026, complete in this genome):
Step 1: 5-Phospho-alpha-D-ribose 1-diphosphate <=> 1-(5-Phospho-D-ribosyl)-ATP. 1-(5-Phospho-D-ribosyl)-ATP + Diphosphate <=> ATP + 5-Phospho-alpha-D-ribose 1-diphosphate (R01071, EC 2.4.2.17). Catalysed by ATP phosphoribosyltransferase: VN24_11080; ATP phosphoribosyltransferase regulatory subunit: VN24_11075.
Step 2: 1-(5-Phospho-D-ribosyl)-ATP <=> Phosphoribosyl-AMP. 1-(5-Phospho-D-ribosyl)-ATP + H2O <=> Phosphoribosyl-AMP + Diphosphate (R04035, EC 3.6.1.31). Catalysed by phosphoribosyl-AMP cyclohydrolase / phosphoribosyl-ATP pyrophosphohydrolase: VN24_11110.
Step 3: Phosphoribosyl-AMP <=> 5-(5-Phospho-D-ribosylaminoformimino)-1-(5-phosphoribosyl)-imidazole-4-carboxamide. Phosphoribosyl-AMP + H2O <=> 5-(5-Phospho-D-ribosylaminoformimino)-1-(5-phosphoribosyl)-imidazole-4-carboxamide (R04037, EC 3.5.4.19). Catalysed by phosphoribosyl-AMP cyclohydrolase / phosphoribosyl-ATP pyrophosphohydrolase: VN24_11110.
Step 4: 5-(5-Phospho-D-ribosylaminoformimino)-1-(5-phosphoribosyl)-imidazole-4-carboxamide <=> N-(5'-Phospho-D-1'-ribulosylformimino)-5-amino-1-(5''-phospho-D-ribosyl)-4-imidazolecarboxamide (R04640, EC 5.3.1.16). Catalysed by phosphoribosylformimino-5-aminoimidazole carboxamide ribotide isomerase: VN24_11100.
Step 5: N-(5'-Phospho-D-1'-ribulosylformimino)-5-amino-1-(5''-phospho-D-ribosyl)-4-imidazolecarboxamide <=> D-erythro-1-(Imidazol-4-yl)glycerol 3-phosphate. N-(5'-Phospho-D-1'-ribulosylformimino)-5-amino-1-(5''-phospho-D-ribosyl)-4-imidazolecarboxamide + L-Glutamine <=> D-erythro-1-(Imidazol-4-yl)glycerol 3-phosphate + 1-(5'-Phosphoribosyl)-5-amino-4-imidazolecarboxamide + L-Glutamate (R04558, EC 4.3.2.10). Catalysed by imidazole glycerol-phosphate synthase subunit HisF: VN24_11105; imidazole glycerol-phosphate synthase subunit HisH: hisH (VN24_11095).
Step 6: D-erythro-1-(Imidazol-4-yl)glycerol 3-phosphate <=> 3-(Imidazol-4-yl)-2-oxopropyl phosphate. D-erythro-1-(Imidazol-4-yl)glycerol 3-phosphate <=> 3-(Imidazol-4-yl)-2-oxopropyl phosphate + H2O (R03457, EC 4.2.1.19). Catalysed by imidazoleglycerol-phosphate dehydratase: VN24_05730, VN24_11090.
Step 7: 3-(Imidazol-4-yl)-2-oxopropyl phosphate <=> L-Histidinol phosphate. L-Histidinol phosphate + 2-Oxoglutarate <=> 3-(Imidazol-4-yl)-2-oxopropyl phosphate + L-Glutamate (R03243, EC 2.6.1.9). Catalysed by histidinol-phosphate aminotransferase: VN24_05765, VN24_21320.
Step 8: L-Histidinol phosphate <=> L-Histidinol. L-Histidinol phosphate + H2O <=> L-Histidinol + Orthophosphate (R03013, EC 3.1.3.15). Catalysed by histidinol-phosphatase (PHP family): VN24_05740, VN24_09380, VN24_16180.
Step 9: L-Histidinol <=> L-Histidinal. L-Histidinol + NAD+ <=> L-Histidinal + NADH + H+ (R03012, EC 1.1.1.23). Catalysed by histidinol dehydrogenase: VN24_05795, VN24_11085.
Step 10: L-Histidinal <=> L-Histidine. L-Histidinal + H2O + NAD+ <=> L-Histidine + NADH + H+ (R01163, EC 1.1.1.23). Catalysed by histidinol dehydrogenase: VN24_05795, VN24_11085.

Riboflavin biosynthesis, plants and bacteria, GTP => riboflavin/FMN/FAD (module M00125, complete in this genome):
Step 1: GTP <=> 2,5-Diamino-6-(5-phospho-D-ribosylamino)pyrimidin-4(3H)-one. GTP + 4 H2O <=> Formate + 2,5-Diamino-6-(5-phospho-D-ribosylamino)pyrimidin-4(3H)-one + 2 Orthophosphate (R00425, EC 3.5.4.25). Catalysed by GTP cyclohydrolase II: VN24_13810; 3,4-dihydroxy 2-butanone 4-phosphate synthase / GTP cyclohydrolase II: VN24_13810, VN24_25010.
Step 2: 2,5-Diamino-6-(5-phospho-D-ribosylamino)pyrimidin-4(3H)-one <=> 5-Amino-6-(5'-phosphoribosylamino)uracil. 2,5-Diamino-6-(5-phospho-D-ribosylamino)pyrimidin-4(3H)-one + H2O <=> 5-Amino-6-(5'-phosphoribosylamino)uracil + Ammonia (R03459, EC 3.5.4.26). Catalysed by diaminohydroxyphosphoribosylaminopyrimidine deaminase / 5-amino-6-(5-phosphoribosylamino)uracil reductase: VN24_25020.
Step 3: 5-Amino-6-(5'-phosphoribosylamino)uracil <=> 5-Amino-6-(5'-phospho-D-ribitylamino)uracil. 5-Amino-6-(5'-phospho-D-ribitylamino)uracil + NADP+ <=> 5-Amino-6-(5'-phosphoribosylamino)uracil + NADPH + H+ (R03458, EC 1.1.1.193). Catalysed by diaminohydroxyphosphoribosylaminopyrimidine deaminase / 5-amino-6-(5-phosphoribosylamino)uracil reductase: VN24_25020.
Step 4: 5-Amino-6-(5'-phospho-D-ribitylamino)uracil <=> 5-Amino-6-(1-D-ribitylamino)uracil. 5-Amino-6-(5'-phospho-D-ribitylamino)uracil + H2O <=> 5-Amino-6-(1-D-ribitylamino)uracil + Orthophosphate (R07280, EC 3.1.3.104). Catalysed by 5-amino-6-(5-phospho-D-ribitylamino)uracil phosphatase: VN24_15790.
Step 5: New starting compound: D-Ribulose 5-phosphate <=> L-3,4-Dihydroxybutan-2-one 4-phosphate. D-Ribulose 5-phosphate <=> L-3,4-Dihydroxybutan-2-one 4-phosphate + Formate (R07281, EC 4.1.99.12). Catalysed by 3,4-dihydroxy 2-butanone 4-phosphate synthase / GTP cyclohydrolase II: VN24_13810, VN24_25010.
Step 6: 5-Amino-6-(1-D-ribitylamino)uracil + L-3,4-Dihydroxybutan-2-one 4-phosphate <=> 6,7-Dimethyl-8-(D-ribityl)lumazine. 5-Amino-6-(1-D-ribitylamino)uracil + L-3,4-Dihydroxybutan-2-one 4-phosphate <=> 6,7-Dimethyl-8-(D-ribityl)lumazine + 2 H2O + Orthophosphate (R04457, EC 2.5.1.78). Catalysed by 6,7-dimethyl-8-ribityllumazine synthase: ribH (VN24_25005).
Step 7: 6,7-Dimethyl-8-(D-ribityl)lumazine <=> Riboflavin. 2 6,7-Dimethyl-8-(D-ribityl)lumazine <=> Riboflavin + 5-Amino-6-(1-D-ribitylamino)uracil (R00066, EC 2.5.1.9). Catalysed by riboflavin synthase: VN24_25015.
Step 8: Riboflavin <=> FMN. ATP + Riboflavin <=> ADP + FMN (R00549, EC 2.7.1.26). Catalysed by riboflavin kinase / FMN adenylyltransferase: VN24_01090, VN24_21090.
Step 9: FMN <=> FAD. ATP + FMN <=> Diphosphate + FAD (R00161, EC 2.7.7.2). Catalysed by riboflavin kinase / FMN adenylyltransferase: VN24_01090, VN24_21090.

C5 isoprenoid biosynthesis, non-mevalonate pathway (module M00096, complete in this genome):
Step 1: D-Glyceraldehyde 3-phosphate + Pyruvate <=> 1-Deoxy-D-xylulose 5-phosphate. Pyruvate + D-Glyceraldehyde 3-phosphate <=> 1-Deoxy-D-xylulose 5-phosphate + CO2 (R05636, EC 2.2.1.7). Catalysed by 1-deoxy-D-xylulose-5-phosphate synthase: VN24_25210.
Step 2: 1-Deoxy-D-xylulose 5-phosphate <=> 2-C-Methyl-D-erythritol 4-phosphate. 2-C-Methyl-D-erythritol 4-phosphate + NADP+ <=> 1-Deoxy-D-xylulose 5-phosphate + NADPH + H+ (R05688, EC 1.1.1.267). Catalysed by 1-deoxy-D-xylulose-5-phosphate reductoisomerase: VN24_21030.
Step 3: 2-C-Methyl-D-erythritol 4-phosphate <=> 4-(Cytidine 5'-diphospho)-2-C-methyl-D-erythritol. 2-C-Methyl-D-erythritol 4-phosphate + CTP <=> 4-(Cytidine 5'-diphospho)-2-C-methyl-D-erythritol + Diphosphate (R05633, EC 2.7.7.60). Catalysed by 2-C-methyl-D-erythritol 4-phosphate cytidylyltransferase: VN24_12515.
Step 4: 4-(Cytidine 5'-diphospho)-2-C-methyl-D-erythritol <=> 2-Phospho-4-(cytidine 5'-diphospho)-2-C-methyl-D-erythritol. 4-(Cytidine 5'-diphospho)-2-C-methyl-D-erythritol + ATP <=> 2-Phospho-4-(cytidine 5'-diphospho)-2-C-methyl-D-erythritol + ADP (R05634, EC 2.7.1.148). Catalysed by 4-diphosphocytidyl-2-C-methyl-D-erythritol kinase: ipk (VN24_10365).
Step 5: 2-Phospho-4-(cytidine 5'-diphospho)-2-C-methyl-D-erythritol <=> 2-C-Methyl-D-erythritol 2,4-cyclodiphosphate. 2-Phospho-4-(cytidine 5'-diphospho)-2-C-methyl-D-erythritol <=> 2-C-Methyl-D-erythritol 2,4-cyclodiphosphate + CMP (R05637, EC 4.6.1.12). Catalysed by 2-C-methyl-D-erythritol 2,4-cyclodiphosphate synthase: VN24_12520.
Step 6: 2-C-Methyl-D-erythritol 2,4-cyclodiphosphate <=> 1-Hydroxy-2-methyl-2-butenyl 4-diphosphate. 2-C-Methyl-D-erythritol 2,4-cyclodiphosphate + 2 Reduced ferredoxin <=> 1-Hydroxy-2-methyl-2-butenyl 4-diphosphate + H2O + 2 Oxidized ferredoxin (R08689, EC 1.17.7.1). Catalysed by (E)-4-hydroxy-3-methylbut-2-enyl-diphosphate synthase: VN24_17615. Alternatively: 1-Hydroxy-2-methyl-2-butenyl 4-diphosphate + H2O + Oxidized flavodoxin <=> 2-C-Methyl-D-erythritol 2,4-cyclodiphosphate + Reduced flavodoxin (R10859, EC 1.17.7.3). Catalysed by (E)-4-hydroxy-3-methylbut-2-enyl-diphosphate synthase: VN24_17615.
Step 7: 1-Hydroxy-2-methyl-2-butenyl 4-diphosphate <=> Isopentenyl diphosphate. 1-Hydroxy-2-methyl-2-butenyl 4-diphosphate + 2 Reduced ferredoxin + 2 H+ <=> Isopentenyl diphosphate + 2 Oxidized ferredoxin + H2O (R05884, EC 1.17.7.4). Catalysed by 4-hydroxy-3-methylbut-2-en-1-yl diphosphate reductase: VN24_16330.
Step 8: Isopentenyl diphosphate <=> Dimethylallyl diphosphate (R01123, EC 5.3.3.2). Catalysed by isopentenyl-diphosphate Delta-isomerase: VN24_17390.

Lysine biosynthesis, DAP aminotransferase pathway, aspartate => lysine (module M00527, complete in this genome):
Step 1: L-Aspartate <=> 4-Phospho-L-aspartate. ATP + L-Aspartate <=> ADP + 4-Phospho-L-aspartate (R00480, EC 2.7.2.4). Catalysed by aspartate kinase: VN24_21145, VN24_25325.
Step 2: 4-Phospho-L-aspartate <=> L-Aspartate 4-semialdehyde. L-Aspartate 4-semialdehyde + Orthophosphate + NADP+ <=> 4-Phospho-L-aspartate + NADPH + H+ (R02291, EC 1.2.1.11). Catalysed by aspartate-semialdehyde dehydrogenase: VN24_21140, VN24_22800.
Step 3: L-Aspartate 4-semialdehyde <=> (2S,4S)-4-Hydroxy-2,3,4,5-tetrahydrodipicolinate. L-Aspartate 4-semialdehyde + Pyruvate <=> (2S,4S)-4-Hydroxy-2,3,4,5-tetrahydrodipicolinate + H2O (R10147, EC 4.3.3.7). Catalysed by 4-hydroxy-tetrahydrodipicolinate synthase: VN24_09550, VN24_21150.
Step 4: (2S,4S)-4-Hydroxy-2,3,4,5-tetrahydrodipicolinate <=> 2,3,4,5-Tetrahydrodipicolinate. 2,3,4,5-Tetrahydrodipicolinate + NAD+ + H2O <=> (2S,4S)-4-Hydroxy-2,3,4,5-tetrahydrodipicolinate + NADH + H+ (R04198, EC 1.17.1.8). Catalysed by 4-hydroxy-tetrahydrodipicolinate reductase: VN24_24585. Alternatively: 2,3,4,5-Tetrahydrodipicolinate + NADP+ + H2O <=> (2S,4S)-4-Hydroxy-2,3,4,5-tetrahydrodipicolinate + NADPH + H+ (R04199, EC 1.17.1.8). Catalysed by 4-hydroxy-tetrahydrodipicolinate reductase: VN24_24585.
Step 5: 2,3,4,5-Tetrahydrodipicolinate <=> LL-2,6-Diaminoheptanedioate. LL-2,6-Diaminoheptanedioate + 2-Oxoglutarate <=> 2,3,4,5-Tetrahydrodipicolinate + L-Glutamate + H2O (R07613, EC 2.6.1.83). Catalysed by LL-diaminopimelate aminotransferase: VN24_02065.
Step 6: LL-2,6-Diaminoheptanedioate <=> meso-2,6-Diaminoheptanedioate (R02735, EC 5.1.1.7). Catalysed by diaminopimelate epimerase: VN24_20095.
Step 7: meso-2,6-Diaminoheptanedioate <=> L-Lysine. meso-2,6-Diaminoheptanedioate <=> L-Lysine + CO2 (R00451, EC 4.1.1.20). Catalysed by diaminopimelate decarboxylase: VN24_25040.

Shikimate pathway, phosphoenolpyruvate + erythrose-4P => chorismate (module M00022, complete in this genome):
Step 1: Phosphoenolpyruvate + D-Erythrose 4-phosphate <=> 2-Dehydro-3-deoxy-D-arabino-heptonate 7-phosphate. Phosphoenolpyruvate + D-Erythrose 4-phosphate + H2O <=> 2-Dehydro-3-deoxy-D-arabino-heptonate 7-phosphate + Orthophosphate (R01826, EC 2.5.1.54). Catalysed by 3-deoxy-7-phosphoheptulonate synthase: VN24_16340.
Step 2: 2-Dehydro-3-deoxy-D-arabino-heptonate 7-phosphate <=> 3-Dehydroquinate. 2-Dehydro-3-deoxy-D-arabino-heptonate 7-phosphate <=> 3-Dehydroquinate + Orthophosphate (R03083, EC 4.2.3.4). Catalysed by 3-dehydroquinate synthase: VN24_24705.
Step 3: 3-Dehydroquinate <=> 3-Dehydroshikimate. 3-Dehydroquinate <=> 3-Dehydroshikimate + H2O (R03084, EC 4.2.1.10). Catalysed by 3-dehydroquinate dehydratase II: VN24_25340.
Step 4: 3-Dehydroshikimate <=> Shikimate. Shikimate + NADP+ <=> 3-Dehydroshikimate + NADPH + H+ (R02413, EC 1.1.1.25). Catalysed by shikimate dehydrogenase: VN24_18895, VN24_23650.
Step 5: Shikimate <=> Shikimate 3-phosphate. ATP + Shikimate <=> ADP + Shikimate 3-phosphate (R02412, EC 2.7.1.71). Catalysed by shikimate kinase: VN24_19895.
Step 6: Shikimate 3-phosphate <=> 5-O-(1-Carboxyvinyl)-3-phosphoshikimate. Phosphoenolpyruvate + Shikimate 3-phosphate <=> Orthophosphate + 5-O-(1-Carboxyvinyl)-3-phosphoshikimate (R03460, EC 2.5.1.19). Catalysed by 3-phosphoshikimate 1-carboxyvinyltransferase: VN24_19900.
Step 7: 5-O-(1-Carboxyvinyl)-3-phosphoshikimate <=> Chorismate. 5-O-(1-Carboxyvinyl)-3-phosphoshikimate <=> Chorismate + Orthophosphate (R01714, EC 4.2.3.5). Catalysed by chorismate synthase: VN24_03505, VN24_24710.

Threonine biosynthesis, aspartate => homoserine => threonine (module M00018, complete in this genome):
Step 1: L-Aspartate <=> 4-Phospho-L-aspartate. Reaction R00480 (VN24_21145, VN24_25325), as in step 1 of module M00527.
Step 2: 4-Phospho-L-aspartate <=> L-Aspartate 4-semialdehyde. Reaction R02291 (VN24_21140, VN24_22800), as in step 2 of module M00527.
Step 3: L-Aspartate 4-semialdehyde <=> L-Homoserine. L-Homoserine + NAD+ <=> L-Aspartate 4-semialdehyde + NADH + H+ (R01773, EC 1.1.1.3). Catalysed by homoserine dehydrogenase: VN24_07055, VN24_17805. Alternatively: L-Homoserine + NADP+ <=> L-Aspartate 4-semialdehyde + NADPH + H+ (R01775, EC 1.1.1.3). Catalysed by homoserine dehydrogenase: VN24_07055, VN24_17805.
Step 4: L-Homoserine <=> O-Phospho-L-homoserine. ATP + L-Homoserine <=> ADP + O-Phospho-L-homoserine (R01771, EC 2.7.1.39). Catalysed by homoserine kinase: VN24_17810.
Step 5: O-Phospho-L-homoserine <=> L-Threonine. O-Phospho-L-homoserine + H2O <=> L-Threonine + Orthophosphate (R01466, EC 4.2.3.1). Catalysed by threonine synthase: VN24_08920, VN24_16605, VN24_22370.

Pantothenate biosynthesis, valine/L-aspartate => pantothenate (module M00119, complete in this genome):
Step 1: L-Valine <=> 3-Methyl-2-oxobutanoic acid. Reaction R01214 (VN24_13915), as in step 5 of module M00019.
Step 2: 3-Methyl-2-oxobutanoic acid <=> 2-Dehydropantoate. 5,10-Methylenetetrahydrofolate + 3-Methyl-2-oxobutanoic acid + H2O <=> Tetrahydrofolate + 2-Dehydropantoate (R01226, EC 2.1.2.11). Catalysed by 3-methyl-2-oxobutanoate hydroxymethyltransferase: VN24_24555.
Step 3: 2-Dehydropantoate <=> (R)-Pantoate. (R)-Pantoate + NADP+ <=> 2-Dehydropantoate + NADPH + H+ (R02472, EC 1.1.1.169). Catalysed by 2-dehydropantoate 2-reductase: VN24_18185, VN24_19515.
Step 4: New starting compound: L-Aspartate <=> beta-Alanine. L-Aspartate <=> beta-Alanine + CO2 (R00489, EC 4.1.1.11). Catalysed by aspartate 1-decarboxylase: VN24_24545.
Step 5: (R)-Pantoate + beta-Alanine <=> Pantothenate. ATP + (R)-Pantoate + beta-Alanine <=> AMP + Diphosphate + Pantothenate (R02473, EC 6.3.2.1). Catalysed by pantoate--beta-alanine ligase: VN24_24550.

Leucine biosynthesis, 2-oxoisovalerate => 2-oxoisocaproate (module M00432, complete in this genome):
Step 1: 3-Methyl-2-oxobutanoic acid + Acetyl-CoA <=> alpha-Isopropylmalate. alpha-Isopropylmalate + CoA <=> Acetyl-CoA + 3-Methyl-2-oxobutanoic acid + H2O (R01213, EC 2.3.3.13). Catalysed by 2-isopropylmalate synthase: VN24_00385, VN24_02390, VN24_04010.
Step 2: alpha-Isopropylmalate <=> (2R,3S)-3-Isopropylmalate. alpha-Isopropylmalate <=> 2-Isopropylmaleate + H2O (R03968, EC 4.2.1.33). Catalysed by 3-isopropylmalate/(R)-2-methylmalate dehydratase large subunit: VN24_24440; 3-isopropylmalate/(R)-2-methylmalate dehydratase small subunit: VN24_24435. Then: (2R,3S)-3-Isopropylmalate <=> 2-Isopropylmaleate + H2O (R04001, EC 4.2.1.33). Catalysed by 3-isopropylmalate/(R)-2-methylmalate dehydratase large subunit: VN24_24440; 3-isopropylmalate/(R)-2-methylmalate dehydratase small subunit: VN24_24435.
Step 3: (2R,3S)-3-Isopropylmalate => 4-Methyl-2-oxopentanoate. (2R,3S)-3-Isopropylmalate + NAD+ <=> (2S)-2-Isopropyl-3-oxosuccinate + NADH + H+ (R04426, EC 1.1.1.85). Catalysed by 3-isopropylmalate dehydrogenase: VN24_02385. Then: 4-Methyl-2-oxopentanoate + CO2 <=> (2S)-2-Isopropyl-3-oxosuccinate (R01652). Non-enzymatic.

dTDP-L-Rha biosynthesis, Glc-1P => dTDP-L-Rha (module M00793, complete in this genome):
Step 1: D-Glucose 1-phosphate <=> dTDP-glucose. dTTP + D-Glucose 1-phosphate <=> Diphosphate + dTDP-glucose (R02328, EC 2.7.7.24). Catalysed by glucose-1-phosphate thymidylyltransferase: VN24_01885, VN24_08440, VN24_21730.
Step 2: dTDP-glucose <=> dTDP-4-oxo-6-deoxy-D-glucose. dTDP-glucose <=> dTDP-4-oxo-6-deoxy-D-glucose + H2O (R06513, EC 4.2.1.46). Catalysed by dTDP-glucose 4,6-dehydratase: VN24_08430.
Step 3: dTDP-4-oxo-6-deoxy-D-glucose <=> dTDP-4-dehydro-beta-L-rhamnose (R06514, EC 5.1.3.13). Catalysed by dTDP-4-dehydrorhamnose 3,5-epimerase: VN24_05900, VN24_08435.
Step 4: dTDP-4-dehydro-beta-L-rhamnose <=> dTDP-L-rhamnose. dTDP-L-rhamnose + NADP+ <=> dTDP-4-dehydro-beta-L-rhamnose + NADPH + H+ (R02777, EC 1.1.1.133). Catalysed by dTDP-4-dehydrorhamnose reductase: VN24_08425.

C10-C20 isoprenoid biosynthesis, bacteria (module M00364, complete in this genome):
Step 1: Dimethylallyl diphosphate + Isopentenyl diphosphate <=> Geranyl diphosphate. Dimethylallyl diphosphate + Isopentenyl diphosphate <=> Diphosphate + Geranyl diphosphate (R01658, EC 2.5.1.1). Catalysed by geranylgeranyl diphosphate synthase, type II: VN24_25215.
Step 2: Geranyl diphosphate + Isopentenyl diphosphate <=> trans,trans-Farnesyl diphosphate. Geranyl diphosphate + Isopentenyl diphosphate <=> Diphosphate + trans,trans-Farnesyl diphosphate (R02003, EC 2.5.1.10). Catalysed by geranylgeranyl diphosphate synthase, type II: VN24_25215.
Step 3: trans,trans-Farnesyl diphosphate + Isopentenyl diphosphate <=> Geranylgeranyl diphosphate. trans,trans-Farnesyl diphosphate + Isopentenyl diphosphate <=> Diphosphate + Geranylgeranyl diphosphate (R02061, EC 2.5.1.29). Catalysed by geranylgeranyl diphosphate synthase, type II: VN24_25215.

Cysteine biosynthesis, serine => cysteine (module M00021, complete in this genome):
Step 1: L-Serine <=> O-Acetyl-L-serine. L-Serine + Acetyl-CoA <=> O-Acetyl-L-serine + CoA (R00586, EC 2.3.1.30). Catalysed by serine O-acetyltransferase: VN24_07785, VN24_12530.
Step 2: O-Acetyl-L-serine + Hydrogen sulfide <=> L-Cysteine. O-Acetyl-L-serine + Hydrogen sulfide <=> L-Cysteine + Acetate (R00897, EC 2.5.1.47). Catalysed by cysteine synthase: VN24_03790, VN24_10620, VN24_12030.

Heme biosynthesis, plants and bacteria, glutamate => heme (module M00121, partly present):
Step 1: L-Glutamate <=> L-Glutamyl-tRNA(Glu). tRNA(Glu) + L-Glutamate + ATP <=> L-Glutamyl-tRNA(Glu) + Diphosphate + AMP (R05578, EC 6.1.1.17). Catalysed by glutamyl-tRNA synthetase: VN24_21450.
Step 2: L-Glutamyl-tRNA(Glu) <=> (S)-4-Amino-5-oxopentanoate. L-Glutamyl-tRNA(Glu) + NADPH + H+ <=> (S)-4-Amino-5-oxopentanoate + tRNA(Glu) + NADP+ (R04109, EC 1.2.1.70). Catalysed by glutamyl-tRNA reductase: VN24_17645.
Step 3: (S)-4-Amino-5-oxopentanoate <=> 5-Aminolevulinate. 5-Aminolevulinate <=> (S)-4-Amino-5-oxopentanoate (R02272, EC 5.4.3.8). Catalysed by glutamate-1-semialdehyde 2,1-aminomutase: VN24_07010, VN24_16795, VN24_17675.
Step 4: 5-Aminolevulinate <=> Porphobilinogen. 2 5-Aminolevulinate <=> Porphobilinogen + 2 H2O (R00036, EC 4.2.1.24). Catalysed by porphobilinogen synthase: VN24_17670.
Step 5: Porphobilinogen <=> Hydroxymethylbilane. 4 Porphobilinogen + H2O <=> Hydroxymethylbilane + 4 Ammonia (R00084, EC 2.5.1.61). Catalysed by hydroxymethylbilane synthase: VN24_17660.
Step 6: Hydroxymethylbilane <=> Uroporphyrinogen III. Hydroxymethylbilane <=> Uroporphyrinogen III + H2O (R03165, EC 4.2.1.75). Catalysed by uroporphyrinogen III methyltransferase / synthase: VN24_17665.
Step 7: Uroporphyrinogen III <=> Coproporphyrinogen III. Uroporphyrinogen III <=> Coproporphyrinogen III + 4 CO2 (R03197, EC 4.1.1.37). Catalysed by uroporphyrinogen decarboxylase: VN24_00565.
Step 8: Coproporphyrinogen III <=> Protoporphyrinogen IX. Reaction R03220 or R06895. No gene is listed for this step.
Step 9: Protoporphyrinogen IX <=> Protoporphyrin. Protoporphyrinogen IX + 3 Oxygen <=> Protoporphyrin + 3 Hydrogen peroxide (R03222, EC 1.3.3.4). Catalysed by protoporphyrinogen/coproporphyrinogen III oxidase: VN24_00555.
Step 10: Protoporphyrin <=> Heme. Protoporphyrin + Fe2+ <=> Heme + 2 H+ (R00310, EC 4.98.1.1). Catalysed by protoporphyrin/coproporphyrin ferrochelatase: VN24_00560.

Siroheme biosynthesis, glutamyl-tRNA => siroheme (module M00846, partly present):
Step 1: L-Glutamyl-tRNA(Glu) <=> (S)-4-Amino-5-oxopentanoate. Reaction R04109 (VN24_17645), as in step 2 of module M00121.
Step 2: (S)-4-Amino-5-oxopentanoate <=> 5-Aminolevulinate. Reaction R02272 (VN24_07010, VN24_16795, VN24_17675), as in step 3 of module M00121.
Step 3: 5-Aminolevulinate <=> Porphobilinogen. Reaction R00036 (VN24_17670), as in step 4 of module M00121.
Step 4: Porphobilinogen <=> Hydroxymethylbilane. Reaction R00084 (VN24_17660), as in step 5 of module M00121.
Step 5: Hydroxymethylbilane <=> Uroporphyrinogen III. Reaction R03165 (VN24_17665), as in step 6 of module M00121.
Step 6: Uroporphyrinogen III <=> Precorrin 2. 2 S-Adenosyl-L-methionine + Uroporphyrinogen III <=> 2 S-Adenosyl-L-homocysteine + Precorrin 2 (R03194, EC 2.1.1.107). Catalysed by uroporphyrin-III C-methyltransferase: VN24_17455; uroporphyrinogen III methyltransferase / synthase: VN24_17665.
Step 7: Precorrin 2 <=> Sirohydrochlorin. Precorrin 2 + NAD+ <=> Sirohydrochlorin + NADH + H+ (R03947, EC 1.3.1.76). Catalysed by precorrin-2 dehydrogenase: VN24_17655.
Step 8: Sirohydrochlorin <=> Siroheme. Reaction R02864. No gene is listed for this step.

Tryptophan biosynthesis, chorismate => tryptophan (module M00023, partly present):
Step 1: Chorismate <=> Anthranilate. Chorismate + Ammonia <=> Anthranilate + Pyruvate + H2O (R00985, EC 4.1.3.27). Catalysed by anthranilate synthase component I: VN24_24695. Alternatively: Chorismate + L-Glutamine <=> Anthranilate + Pyruvate + L-Glutamate (R00986, EC 4.1.3.27). Catalysed by anthranilate synthase component I: VN24_24695.
Step 2: Anthranilate <=> N-(5-Phospho-D-ribosyl)anthranilate. N-(5-Phospho-D-ribosyl)anthranilate + Diphosphate <=> Anthranilate + 5-Phospho-alpha-D-ribose 1-diphosphate (R01073, EC 2.4.2.18). Catalysed by anthranilate phosphoribosyltransferase: VN24_17435, VN24_24690.
Step 3: N-(5-Phospho-D-ribosyl)anthranilate <=> 1-(2-Carboxyphenylamino)-1-deoxy-D-ribulose 5-phosphate (R03509, EC 5.3.1.24). Catalysed by phosphoribosylanthranilate isomerase: VN24_24680.
Step 4: 1-(2-Carboxyphenylamino)-1-deoxy-D-ribulose 5-phosphate <=> Indoleglycerol phosphate. 1-(2-Carboxyphenylamino)-1-deoxy-D-ribulose 5-phosphate <=> Indoleglycerol phosphate + CO2 + H2O (R03508, EC 4.1.1.48). Catalysed by indole-3-glycerol phosphate synthase: VN24_24685.
Step 5: Indoleglycerol phosphate <=> L-Tryptophan. L-Serine + Indoleglycerol phosphate <=> L-Tryptophan + D-Glyceraldehyde 3-phosphate + H2O (R02722, EC 4.2.1.20). Catalysed by tryptophan synthase alpha chain: VN24_05655, VN24_24670; tryptophan synthase beta chain: VN24_24675.

Ornithine-ammonia cycle (module M00978, partly present):
Step 1: Ammonia <=> L-Glutamine. ATP + L-Glutamate + Ammonia <=> ADP + Orthophosphate + L-Glutamine (R00253, EC 6.3.1.2). Catalysed by glutamine synthetase: VN24_16345, VN24_17480, VN24_24165.
Step 2: L-Glutamine <=> Carbamoyl phosphate. 2 ATP + L-Glutamine + HCO3- + H2O <=> 2 ADP + Orthophosphate + L-Glutamate + Carbamoyl phosphate (R00575, EC 6.3.5.5). Catalysed by carbamoyl-phosphate synthase large subunit: VN24_19725; carbamoyl-phosphate synthase small subunit: VN24_19720.
Step 3: Carbamoyl phosphate <=> L-Citrulline. Carbamoyl phosphate + L-Ornithine <=> Orthophosphate + L-Citrulline (R01398, EC 2.1.3.3). Catalysed by ornithine carbamoyltransferase: VN24_07825.
Step 4: L-Citrulline <=> N-(L-Arginino)succinate. ATP + L-Citrulline + L-Aspartate <=> AMP + Diphosphate + N-(L-Arginino)succinate (R01954, EC 6.3.4.5). Catalysed by argininosuccinate synthase: VN24_07820.
Step 5: N-(L-Arginino)succinate <=> L-Arginine. N-(L-Arginino)succinate <=> Fumarate + L-Arginine (R01086, EC 4.3.2.1). Catalysed by argininosuccinate lyase: VN24_07815, VN24_14705.
Step 6: L-Arginine <=> CO2 + Ammonia. Reaction R13308. No gene is listed for this step.

Glyoxylate cycle (module M00012, partly present):
Step 1: Acetyl-CoA + Oxaloacetate <=> Citrate. Citrate + CoA <=> Acetyl-CoA + H2O + Oxaloacetate (R00351, EC 2.3.3.1, 2.3.3.5). Catalysed by citrate synthase: VN24_21970; 2-methylcitrate synthase: VN24_17350.
Step 2: Citrate <=> cis-Aconitate. Citrate <=> cis-Aconitate + H2O (R01325, EC 4.2.1.3). Catalysed by aconitate hydratase A / 2-methylisocitrate dehydratase: VN24_07140.
Step 3: cis-Aconitate <=> Isocitrate. Isocitrate <=> cis-Aconitate + H2O (R01900, EC 4.2.1.3). Catalysed by aconitate hydratase A / 2-methylisocitrate dehydratase: VN24_07140.
Step 4: Isocitrate <=> Glyoxylate. Reaction R00479. No gene is listed for this step.
Step 5: Acetyl-CoA + Glyoxylate => (S)-Malate. Reaction R00472 or R00473 then R10612. No gene is listed for this step.
Step 6: (S)-Malate <=> Oxaloacetate. (S)-Malate + NAD+ <=> Oxaloacetate + NADH + H+ (R00342, EC 1.1.1.37). Catalysed by malate dehydrogenase: VN24_17360.

Phenylalanine biosynthesis, chorismate => phenylpyruvate => phenylalanine (module M00024, partly present):
Step 1: Chorismate <=> Prephenate (R01715, EC 5.4.99.5). Catalysed by chorismate mutase: VN24_24700; chorismate mutase: VN24_17800.
Step 2: Prephenate <=> Phenylpyruvate. Prephenate <=> Phenylpyruvate + H2O + CO2 (R01373, EC 4.2.1.51, 4.2.1.91). Catalysed by cyclohexadienyl dehydratase: VN24_09355; prephenate dehydratase: VN24_17815.
Step 3: Phenylpyruvate <=> L-Phenylalanine. L-Phenylalanine + 2-Oxoglutarate <=> Phenylpyruvate + L-Glutamate (R00694, EC 2.6.1.1, 2.6.1.9). Catalysed by histidinol-phosphate aminotransferase: VN24_05765, VN24_21320; aspartate aminotransferase: VN24_20665.

Trehalose biosynthesis, D-glucose-1P => trehalose (module M00565, partly present):
Step 1: D-Glucose 1-phosphate <=> ADP-glucose. ATP + D-Glucose 1-phosphate <=> Diphosphate + ADP-glucose (R00948, EC 2.7.7.27). Catalysed by glucose-1-phosphate adenylyltransferase: glgC (VN24_03755), VN24_25495, glgC (VN24_25500).
Step 2: ADP-glucose <=> Amylose. ADP-glucose + Amylose <=> ADP + Amylose (R02421, EC 2.4.1.21). Catalysed by starch synthase: VN24_25490.
Step 3: Amylose <=> Starch (R02110, EC 2.4.1.18). Catalysed by 1,4-alpha-glucan branching enzyme: VN24_25505.
Step 4: Starch <=> Maltodextrin. Reaction R11261. No gene is listed for this step.
Step 5: Maltodextrin <=> 1-alpha-D-[(1->4)-alpha-D-Glucosyl](n-1)-alpha-D-glucopyranoside. Reaction R01824. No gene is listed for this step.
Step 6: 1-alpha-D-[(1->4)-alpha-D-Glucosyl](n-1)-alpha-D-glucopyranoside <=> alpha,alpha-Trehalose. Reaction R11256. No gene is listed for this step.

Further reactions:
  15-cis-Phytoene <=> all-trans-Phytofluene. 15-cis-Phytoene + Acceptor <=> all-trans-Phytofluene + Reduced acceptor (R09692, EC 1.3.99.28, 1.3.99.29, 1.3.99.31). Catalysed by phytoene desaturase: VN24_08790.
  all-trans-Phytofluene <=> all-trans-zeta-Carotene. all-trans-Phytofluene + Acceptor <=> all-trans-zeta-Carotene + Reduced acceptor (R04787, EC 1.3.99.28, 1.3.99.29, 1.3.99.31). Catalysed by phytoene desaturase: VN24_08790.
  all-trans-zeta-Carotene <=> all-trans-Neurosporene. all-trans-zeta-Carotene + Reduced acceptor + Oxygen <=> all-trans-Neurosporene + 2 H2O + Acceptor (R04798, EC 1.3.99.26, 1.3.99.28, 1.3.99.31). Catalysed by phytoene desaturase: VN24_08790.
  all-trans-Neurosporene <=> Lycopene. all-trans-Neurosporene + Reduced acceptor + Oxygen <=> Lycopene + Acceptor + 2 H2O (R04800, EC 1.3.99.26, 1.3.99.31). Catalysed by phytoene desaturase: VN24_08790.
  trans-Anhydromevalonate 5-phosphate <=> Isopentenyl phosphate. trans-Anhydromevalonate 5-phosphate <=> Isopentenyl phosphate + CO2 (R12895, EC 4.1.1.126). Catalysed by flavin prenyltransferase: VN24_24735.
  (1R,6R)-6-Hydroxy-2-succinylcyclohexa-2,4-diene-1-carboxylate <=> 2-Succinylbenzoate. 2-Succinylbenzoate + H2O <=> (1R,6R)-6-Hydroxy-2-succinylcyclohexa-2,4-diene-1-carboxylate (R04031, EC 4.2.1.113). Catalysed by o-succinylbenzoate synthase: VN24_23500.
  2-Phosphoglycolate <=> Glycolate. 2-Phosphoglycolate + H2O <=> Glycolate + Orthophosphate (R01334, EC 3.1.3.18). Catalysed by phosphoglycolate phosphatase: VN24_05390, VN24_17215, VN24_21940.
  Hydrogen peroxide <=> Oxygen. 2 Hydrogen peroxide <=> Oxygen + 2 H2O (R00009, EC 1.11.1.6). Catalysed by catalase: VN24_12180.
  Glyoxylate + L-Glutamate <=> 2-Oxoglutarate + Glycine. Glycine + 2-Oxoglutarate <=> Glyoxylate + L-Glutamate (R00372, EC 2.6.1.-). Catalysed by 2-aminoadipate transaminase: VN24_16400.
  Glycine <=> L-Serine. 5,10-Methylenetetrahydrofolate + Glycine + H2O <=> Tetrahydrofolate + L-Serine (R00945, EC 2.1.2.1). Catalysed by glycine hydroxymethyltransferase: glyA (VN24_07455), VN24_08310.
  Hydroxypyruvate <=> D-Glycerate. D-Glycerate + NAD+ <=> Hydroxypyruvate + NADH + H+ (R01388, EC 1.1.1.29, 1.1.1.81). Catalysed by glycerate dehydrogenase: VN24_02255; glyoxylate/hydroxypyruvate/2-ketogluconate reductase: VN24_18225.
  Hydroxypyruvate <=> D-Glycerate. D-Glycerate + NADP+ <=> Hydroxypyruvate + NADPH + H+ (R01392, EC 1.1.1.79, 1.1.1.81). Catalysed by glyoxylate/hydroxypyruvate/2-ketogluconate reductase: VN24_18225.
  Glycine <=> Ammonia. Glycine + Tetrahydrofolate + NAD+ <=> 5,10-Methylenetetrahydrofolate + Ammonia + CO2 + NADH + H+ (R01221, EC 1.4.1.27). Catalysed by glycine cleavage system P protein (glycine dehydrogenase) subunit 1: VN24_05280, VN24_07465; glycine cleavage system P protein (glycine dehydrogenase) subunit 2: VN24_05285, VN24_07470; dihydrolipoyl dehydrogenase: VN24_07430, VN24_23990, VN24_25160; glycine cleavage system T protein (aminomethyltransferase): VN24_05275, VN24_07460; glycine cleavage system H protein: VN24_05270, VN24_07450.
  Demethylmenaquinol <=> Menaquinol. Demethylmenaquinol + S-Adenosyl-L-methionine <=> Menaquinol + S-Adenosyl-L-homocysteine (R09736, EC 2.1.1.163). Catalysed by demethylmenaquinone methyltransferase / 2-methoxy-6-polyprenyl-1,4-benzoquinol methylase: VN24_24745.
  4-Hydroxybenzoate + all-trans-Polyprenyl diphosphate <=> 4-Hydroxy-3-polyprenylbenzoate. all-trans-Polyprenyl diphosphate + 4-Hydroxybenzoate <=> 4-Hydroxy-3-polyprenylbenzoate + Diphosphate (R05000, EC 2.5.1.39). Catalysed by 4-hydroxybenzoate polyprenyltransferase: VN24_24740.
  4-Hydroxy-3-polyprenylbenzoate <=> 2-Polyprenylphenol. 2-Polyprenylphenol + CO2 <=> 4-Hydroxy-3-polyprenylbenzoate (R04985, EC 4.1.1.98). Catalysed by flavin prenyltransferase: VN24_24735.
  2-Methoxy-6-all-trans-polyprenyl-1,4-benzoquinol <=> 5-Methoxy-2-methyl-3-(all-trans-polyprenyl)benzene-1,4-diol. S-Adenosyl-L-methionine + 2-Methoxy-6-all-trans-polyprenyl-1,4-benzoquinol <=> S-Adenosyl-L-homocysteine + 5-Methoxy-2-methyl-3-(all-trans-polyprenyl)benzene-1,4-diol (R09737, EC 2.1.1.201). Catalysed by demethylmenaquinone methyltransferase / 2-methoxy-6-polyprenyl-1,4-benzoquinol methylase: VN24_24745.
  D-Fructose 6-phosphate <=> D-Mannose 6-phosphate. D-Mannose 6-phosphate <=> D-Fructose 6-phosphate (R00772, EC 5.3.1.8). Catalysed by mannose-6-phosphate isomerase: VN24_02470.
  D-Mannose 1-phosphate <=> GDP-mannose. GTP + D-Mannose 1-phosphate <=> Diphosphate + GDP-mannose (R00885, EC 2.7.7.13). Catalysed by mannose-1-phosphate guanylyltransferase: VN24_04260, VN24_08450, VN24_10060, VN24_15605.
  Anthraniloyl-CoA <=> 2-Methylquinolin-4-ol. Anthraniloyl-CoA + 2 Malonyl-CoA <=> 2-Methylquinolin-4-ol + 3 CO2 + 3 CoA (R12049, EC 2.3.1.-). Catalysed by acyl carrier protein: VN24_20620.
  Indoleglycerol phosphate <=> Indole. Indoleglycerol phosphate <=> Indole + D-Glyceraldehyde 3-phosphate (R02340, EC 4.2.1.20). Catalysed by tryptophan synthase alpha chain: VN24_05655, VN24_24670; tryptophan synthase beta chain: VN24_24675.
  L-Methionine <=> S-Adenosyl-L-methionine. Orthophosphate + Diphosphate + S-Adenosyl-L-methionine <=> ATP + L-Methionine + H2O (R00177, EC 2.5.1.6). Catalysed by S-adenosylmethionine synthetase: VN24_08000.
  Fe-coproporphyrin III <=> Heme. Fe-coproporphyrin III + 2 Hydrogen peroxide <=> Heme + 2 CO2 + 4 H2O (R11522, EC 1.3.98.5). Catalysed by hydrogen peroxide-dependent heme synthase: VN24_16000.
  L-Ornithine <=> D-Ornithine (R00672, EC 5.1.1.12). Catalysed by ornithine racemase: VN24_09910.
  L-Arogenate <=> L-Phenylalanine. L-Arogenate <=> L-Phenylalanine + H2O + CO2 (R00691, EC 4.2.1.51, 4.2.1.91). Catalysed by cyclohexadienyl dehydratase: VN24_09355; prephenate dehydratase: VN24_17815.
  trans,trans-Farnesyl diphosphate <=> di-trans,poly-cis-Undecaprenyl diphosphate. trans,trans-Farnesyl diphosphate + 8 Isopentenyl diphosphate <=> di-trans,poly-cis-Undecaprenyl diphosphate + 8 Diphosphate (R06447, EC 2.5.1.31). Catalysed by undecaprenyl diphosphate synthase: VN24_21020.
  trans,trans-Farnesyl diphosphate <=> all-trans-Heptaprenyl diphosphate. trans,trans-Farnesyl diphosphate + 4 Isopentenyl diphosphate <=> all-trans-Heptaprenyl diphosphate + 4 Diphosphate (R09247, EC 2.5.1.30). Catalysed by heptaprenyl diphosphate synthase component 1: VN24_24750; heptaprenyl diphosphate synthase component 2: VN24_24725.
  Acyl-carrier protein + Malonyl-CoA <=> Malonyl-[acyl-carrier protein]. Malonyl-CoA + Acyl-carrier protein <=> CoA + Malonyl-[acyl-carrier protein] (R01626, EC 2.3.1.39). Catalysed by [acyl-carrier-protein] S-malonyltransferase: VN24_20610.
  Acetyl-CoA <=> Malonyl-CoA. ATP + Acetyl-CoA + HCO3- <=> ADP + Orthophosphate + Malonyl-CoA (R00742, EC 6.4.1.2). Catalysed by acetyl-CoA carboxylase, biotin carboxylase subunit: VN24_25255; acetyl-CoA carboxylase carboxyl transferase subunit beta: VN24_17310; acetyl-CoA carboxylase biotin carboxyl carrier protein: VN24_25260.
  Acetate <=> Acetyl-CoA. ATP + Acetate + CoA <=> AMP + Diphosphate + Acetyl-CoA (R00235, EC 6.2.1.1). Catalysed by acetyl-CoA synthetase: VN24_19955.
  cis-beta-D-Glucosyl-2-hydroxycinnamate <=> cis-2-Hydroxycinnamate. cis-beta-D-Glucosyl-2-hydroxycinnamate + H2O <=> cis-2-Hydroxycinnamate + D-Glucose (R04998, EC 3.2.1.21). Catalysed by beta-glucosidase: VN24_18365.
  Malonyl-CoA <=> Dodecanoyl-[acyl-carrier protein]. Malonyl-CoA + Acetyl-CoA <=> Dodecanoyl-[acyl-carrier protein] (R11671). Catalysed by 3-oxoacyl-[acyl-carrier protein] reductase: VN24_02610, VN24_03095, VN24_05830, VN24_06415, VN24_09255, VN24_09555, VN24_11625, fabG (VN24_15830), VN24_16140, VN24_16790, VN24_17525, VN24_20615, VN24_21190, fabG (VN24_22115); enoyl-[acyl-carrier protein] reductase I: VN24_07120; [acyl-carrier-protein] S-malonyltransferase: VN24_20610.
  L-Aspartate <=> Oxaloacetate. L-Aspartate + 2-Oxoglutarate <=> Oxaloacetate + L-Glutamate (R00355, EC 2.6.1.1). Catalysed by aspartate aminotransferase: VN24_20665.
  sn-Glycerol 1-phosphate <=> Heptaprenylglyceryl phosphate. sn-Glycerol 1-phosphate + all-trans-Heptaprenyl diphosphate <=> Heptaprenylglyceryl phosphate + Diphosphate (R12699, EC 2.5.1.-). Catalysed by heptaprenylglyceryl phosphate synthase: VN24_12420.
